AGORA2 Streptococcus agalactiae CCUG 37740: Beta-alanine metabolism
Organism: Streptococcus agalactiae CCUG 37740
7 reactions and 11 genes.

- 4-Aminobutanal + H2O + NAD+ => 4-Aminobutanoate + 2 H+ + NADH in the cytosol. Aminobutyraldehyde Dehydrogenase (EC 1.2.1.-, 1.2.1.19, 1.2.1.3), encoded by WP_000323650.1 or (WP_000542448.1 or SAG0063_RS117795).
- 4-Aminobutanal + H2O + NADP+ <=> 4-Aminobutanoate + 2 H+ + NADPH in the cytosol. 4-Aminobutyraldehyde:nad[c]+ oxidoreductase (EC 1.2.1.3), encoded by WP_000323650.1.
- beta-Alanyl-CoA <=> H+ + Ammonium + acryloyl-CoA(4-) in the cytosol. beta-Alanyl-CoA cmmonia-lyase, encoded by WP_000164582.1 or SAG0063_RS117450.
- Anserine + H2O <=> 3-Methylhistidine + beta-alanine in the cytosol. beta-Alanyl-N(pai)-methyl-L-histidine hydrolase, encoded by SAG0063_RS111885.
- beta-Alanopine + H2O + NAD+ <=> beta-alanine + H+ + NADH + Pyruvate in the cytosol. N-(D-1-carboxyethyl)-beta-alanine:NAD+ oxidoreductase(beta-alanine-forming), encoded by QOR44_RS06445 [WP_000166043.1] or WP_000358401.1 or SAG0063_RS121250.
- H2O + N-Acetyl-beta-alanine <=> Acetate + beta-alanine in the cytosol. N-Acetyl-beta-alanine amidohydrolase, encoded by nagA [WP_000170470.1] or SAG0063_RS114635.
- beta-Aminopropion aldehyde + H2O + NAD+ => beta-alanine + 2 H+ + NADH in the cytosol. Beta-Aminopropion Aldehyde:NAD+ Oxidoreductase, encoded by WP_000323650.1.